One subsystem of completeGapfilledEcoliModel (Tjmoutinho/CANYUNs), a genome-scale metabolic model of an organism or community that the file does not name: 15 reactions and 32 genes.
The model file names no subsystems; reactions are grouped by the subsystem or pathway that their identifiers have in BiGG, VMH, KEGG or MetaCyc, so a group may be only a fragment of its pathway.

reaction | equation | compartment | EC | gene rule | PMID
Acetate kinase | Acetate + ATP <=> Acetyl phosphate + ADP | cytosol | 2.7.2.1, 2.7.2.15 | fig_511145_12_peg_1927_b1849_VBIEscCol129921_1927_ or fig_511145_12_peg_2391_b2296_VBIEscCol129921_2391_ or fig_511145_12_peg_3209_b3115_VBIEscCol129921_3209_ | -
Phosphotransacetylase | Acetyl-CoA + Phosphate <=> Acetyl phosphate + CoA | cytosol | 2.3.1.8 | fig_511145_12_peg_2392_b2297_VBIEscCol129921_2392_ or fig_511145_12_peg_2552_b2458_VBIEscCol129921_2552_ | -
Acetyl-CoA synthetase | Acetate + ATP + CoA => Acetyl-CoA + AMP + Diphosphate | cytosol | 6.2.1.1 | fig_511145_12_peg_4192_b4069_VBIEscCol129921_4192_ | -
Acetaldehyde dehydrogenase (acetylating) | Acetaldehyde + CoA + NAD+ <=> Acetyl-CoA + H+ + NADH | cytosol | 1.2.1.10 | fig_511145_12_peg_1290_b1241_VBIEscCol129921_1290_ or fig_511145_12_peg_3106_b3011_VBIEscCol129921_3106_ or fig_511145_12_peg_359_b0351_VBIEscCol129921_0359_ | -
Acetaldehyde dehydrogenase | Acetyl-CoA + 2 H+ + 2 NADH => CoA + Ethanol + 2 NAD+ | cytosol | - | fig_511145_12_peg_1290_b1241_VBIEscCol129921_1290_ | -
Alcohol dehydrogenase (ethanol) | Ethanol + NAD+ <=> Acetaldehyde + H+ + NADH | cytosol | 1.1.1.1, 1.1.1.71 | fig_511145_12_peg_1290_b1241_VBIEscCol129921_1290_ or fig_511145_12_peg_1545_b1478_VBIEscCol129921_1545_ or fig_511145_12_peg_3350_b3253_VBIEscCol129921_3350_ or fig_511145_12_peg_367_b0356_VBIEscCol129921_0367_ | -
Alcohol dehydrogenase  reverse rxn  acetaldehyde   ethanol | Acetaldehyde + H+ + NADH => Ethanol + NAD+ | cytosol | 1.1.1.1, 1.1.1.71 | fig_511145_12_peg_3350_b3253_VBIEscCol129921_3350_ | -
(S)-Malate:(acceptor) oxidoreductase | FAD + L-Malate => FADH2 + Oxaloacetate | cytosol | 1.1.5.4 | fig_511145_12_peg_2299_b2210_VBIEscCol129921_2299_ | -
Oxaloacetate decarboxylase | H+ + Oxaloacetate => CO2 + Pyruvate | cytosol | 1.1.1.38, 1.1.1.40, 4.1.1.3 | fig_511145_12_peg_1928_b1850_VBIEscCol129921_1928_ | -
D-lactate dehydrogenase | D-Lactate + NAD+ <=> H+ + NADH + Pyruvate | cytosol | 1.1.1.28 | fig_511145_12_peg_1443_b1380_VBIEscCol129921_1443_ or fig_511145_12_peg_2214_b2133_VBIEscCol129921_2214_ | -
Pyruvate formate lyase | CoA + Pyruvate => Acetyl-CoA + Formate | cytosol | 2.3.1.54 | fig_511145_12_peg_3208_b3114_VBIEscCol129921_3208_ or fig_511145_12_peg_4525_b4379_VBIEscCol129921_4525_ or fig_511145_12_peg_851_b0824_VBIEscCol129921_0851_ or fig_511145_12_peg_933_b0902_VBIEscCol129921_0933_ or (fig_511145_12_peg_2682_b2579_VBIEscCol129921_2682_ and fig_511145_12_peg_933_b0902_VBIEscCol129921_0933_) or (fig_511145_12_peg_3208_b3114_VBIEscCol129921_3208_ and fig_511145_12_peg_933_b0902_VBIEscCol129921_0933_) or (fig_511145_12_peg_4072_b3951_VBIEscCol129921_4072_ and fig_511145_12_peg_4073_b3952_VBIEscCol129921_4073_) or (fig_511145_12_peg_850_b0823_VBIEscCol129921_0850_ and fig_511145_12_peg_851_b0824_VBIEscCol129921_0851_) or (fig_511145_12_peg_933_b0902_VBIEscCol129921_0933_ and fig_511145_12_peg_934_b0903_VBIEscCol129921_0934_) or (fig_511145_12_peg_2682_b2579_VBIEscCol129921_2682_ and fig_511145_12_peg_3208_b3114_VBIEscCol129921_3208_ and fig_511145_12_peg_933_b0902_VBIEscCol129921_0933_) or (fig_511145_12_peg_2682_b2579_VBIEscCol129921_2682_ and fig_511145_12_peg_933_b0902_VBIEscCol129921_0933_ and fig_511145_12_peg_934_b0903_VBIEscCol129921_0934_) | -
Pyruvate flavodoxin oxidoreductase | CoA + Flavodoxin (oxidized) - obsolete + H+ + Pyruvate => Acetyl-CoA + CO2 + Flavodoxin (reduced) - obsolete | cytosol | 1.2.7.-, 1.2.7.1 | (fig_511145_12_peg_1440_b1378_VBIEscCol129921_1440_ and fig_511145_12_peg_2989_b2895_VBIEscCol129921_2989_) or (fig_511145_12_peg_1440_b1378_VBIEscCol129921_1440_ and fig_511145_12_peg_713_b0684_VBIEscCol129921_0713_) or (fig_511145_12_peg_2219_b2137_VBIEscCol129921_2219_ and fig_511145_12_peg_2993_b2898_VBIEscCol129921_2993_) or (fig_511145_12_peg_2219_b2137_VBIEscCol129921_2219_ and fig_511145_12_peg_4339_b4207_VBIEscCol129921_4339_) | -
Pyruvate synthase | CoA + 2 Flavodoxin semi oxidized + Pyruvate => Acetyl-CoA + CO2 + 2 Flavodoxin reduced + H+ | cytosol | - | (fig_511145_12_peg_1440_b1378_VBIEscCol129921_1440_ and fig_511145_12_peg_2989_b2895_VBIEscCol129921_2989_) or (fig_511145_12_peg_1440_b1378_VBIEscCol129921_1440_ and fig_511145_12_peg_713_b0684_VBIEscCol129921_0713_) | -
D-Lactaldehyde NAD+ oxidoreductase (glutathione-formylating) | Reduced glutathione + D-Lactaldehyde + NAD+ <=> H+ + (R)-S-Lactoylglutathione + NADH | cytosol | - | - | -
Sodium transport out via ABC system | ATP [cytosol] + H2O [cytosol] + Sodium [cytosol] => ADP [cytosol] + H+ [cytosol] + Sodium [extracellular space] + Phosphate [cytosol] | several | 3.6.3.15, 3.6.3.7 | fig_511145_12_peg_3585_b3486_VBIEscCol129921_3585_ | -

Genes: fig_511145_12_peg_1290_b1241_VBIEscCol129921_1290_, fig_511145_12_peg_3106_b3011_VBIEscCol129921_3106_, fig_511145_12_peg_359_b0351_VBIEscCol129921_0359_, fig_511145_12_peg_1927_b1849_VBIEscCol129921_1927_, fig_511145_12_peg_2391_b2296_VBIEscCol129921_2391_, fig_511145_12_peg_3209_b3115_VBIEscCol129921_3209_, fig_511145_12_peg_4192_b4069_VBIEscCol129921_4192_, fig_511145_12_peg_3350_b3253_VBIEscCol129921_3350_, fig_511145_12_peg_1545_b1478_VBIEscCol129921_1545_, fig_511145_12_peg_367_b0356_VBIEscCol129921_0367_, fig_511145_12_peg_2299_b2210_VBIEscCol129921_2299_, fig_511145_12_peg_1443_b1380_VBIEscCol129921_1443_, fig_511145_12_peg_2214_b2133_VBIEscCol129921_2214_, fig_511145_12_peg_3585_b3486_VBIEscCol129921_3585_, fig_511145_12_peg_1928_b1850_VBIEscCol129921_1928_, fig_511145_12_peg_3208_b3114_VBIEscCol129921_3208_, fig_511145_12_peg_4525_b4379_VBIEscCol129921_4525_, fig_511145_12_peg_851_b0824_VBIEscCol129921_0851_, fig_511145_12_peg_933_b0902_VBIEscCol129921_0933_, fig_511145_12_peg_2682_b2579_VBIEscCol129921_2682_, fig_511145_12_peg_4072_b3951_VBIEscCol129921_4072_, fig_511145_12_peg_4073_b3952_VBIEscCol129921_4073_, fig_511145_12_peg_850_b0823_VBIEscCol129921_0850_, fig_511145_12_peg_934_b0903_VBIEscCol129921_0934_, fig_511145_12_peg_1440_b1378_VBIEscCol129921_1440_, fig_511145_12_peg_2989_b2895_VBIEscCol129921_2989_, fig_511145_12_peg_713_b0684_VBIEscCol129921_0713_, fig_511145_12_peg_2219_b2137_VBIEscCol129921_2219_, fig_511145_12_peg_2993_b2898_VBIEscCol129921_2993_, fig_511145_12_peg_4339_b4207_VBIEscCol129921_4339_, fig_511145_12_peg_2392_b2297_VBIEscCol129921_2392_, fig_511145_12_peg_2552_b2458_VBIEscCol129921_2552_

Subsystem: Pyruvate metabolism